Model Exported from COBRA Toolbox (emilpaulitz/PCM): MetaCyc:inosine-5'-phosphate biosynthesis II
Organism: an organism or community that the file does not name
5 reactions and 9 genes.

reaction | equation | compartment | EC | gene rule | PMID
IMP 1,2-hydrolase (decyclizing) | H2O, water + Inosine 5-Monophosphate ⇌ 5-Formamidoimidazole-4-carboxamide ribotide | chloroplast | 3.5.4.10 | LOC115705688 or LOC115706092 or lcl_NC_044371.1_prot_XP_030488948.1_780 or lcl_NC_044371.1_prot_XP_030488949.1_781 or lcl_NC_044371.1_prot_XP_030489474.1_609 or lcl_NC_044371.1_prot_XP_030489475.1_610 | -
1-(5-phospho-D-ribosyl)-5-amino-4-imidazolecarboxylate carboxy-lyase | H+, proton + 5-amino-1-(5-phosphonato-D-ribosyl)imidazolium-4-carboxylate ⇌ CO2, carbon dioxide + 5-Aminoimidazole ribonucleotide | chloroplast | 4.1.1.21 | LOC115719673 | -
PIMCAR carboxy-lyase | CO2, carbon dioxide + 5-Aminoimidazole ribonucleotide → H+, proton + 5-amino-1-(5-phosphonato-D-ribosyl)imidazolium-4-carboxylate | chloroplast | 4.1.1.21 | LOC115719673 | -
SAICAR synthetase | Adenosine 5-triphosphate + Aspartate + 5-amino-1-(5-phosphonato-D-ribosyl)imidazolium-4-carboxylate → Adenosine 5-diphosphate + Orthophosphate + 2 H+, proton + (2S)-2-[5-amino-1-(5-O-phosphonato-beta-D-ribosyl)imidazole-4-carboxamido]succinate | chloroplast | 6.3.2.6 | LOC115716107 | -
1-(5'-phosphoribosyl)-5-amino-4-(N-succinocarboxamide)-imidazole AMP-lyase | (2S)-2-[5-amino-1-(5-O-phosphonato-beta-D-ribosyl)imidazole-4-carboxamido]succinate → Fumarate + 5-amino-1-(5-phospho-D-ribosyl)imidazole-4-carboxamide | chloroplast | 4.3.2.2 | LOC115709549 | -